Generated by homology with MetaCyc database (JunGeng/Microbiota-D3): superpathway of glucose and xylose degradation
Organism: an organism or community that the file does not name
8 reactions and 9 genes.

1. L-lactate dehydrogenase (L-LACTATE-DEHYDROGENASE-RXN), EC 1.1.1.27
   (S)-lactate + NAD+ <-> NADH + H+ + pyruvate  (system)
   Genes: WP_012740307.1

2. D-lactate dehydrogenase (DLACTDEHYDROGNAD-RXN), EC 1.1.1.28
   NADH + H+ + pyruvate -> (R)-lactate + NAD+  (system)
   Genes: WP_012738455.1

3. 2,3-bisphosphoglycerate-independent phosphoglycerate mutase;2,3-bisphosphoglycerate-dependent phosphoglycerate mutase;cofactor-independent phosphoglycerate mutase (3PGAREARR-RXN), EC 5.4.2.12
   2-phospho-D-glycerate <-> 3-phospho-D-glycerate  (system)
   Genes: WP_012738562.1 or WP_012739421.1

4. phosphoglycerate kinase;3-phosphoglycerate kinase (PHOSGLYPHOS-RXN), EC 2.7.2.3
   ATP + 3-phospho-D-glycerate <-> ADP + 3-phospho-D-glyceroyl-phosphate  (system)
   Genes: WP_041688118.1

5. glyceraldehyde-3-phosphate dehydrogenase;NAD-dependent glyceraldehyde-3-phosphate dehydrogenase;NAD+-dependent glyceraldehyde-3-phosphate dehydrogenase;glyceraldehyde 3-phosphate dehydrogenase (GAPOXNPHOSPHN-RXN), EC 1.2.1.12
   D-glyceraldehyde 3-phosphate + NAD+ + phosphate <-> 3-phospho-D-glyceroyl-phosphate + NADH + H+  (system)
   Genes: WP_012739424.1

6. transketolase;D-fructose 6-phosphate:D-glyceraldehyde-3-phosphate glycolaldehydetransferase (2TRANSKETO-RXN), EC 2.2.1.1
   D-erythrose 4-phosphate + D-xylulose 5-phosphate <-> beta-D-fructofuranose 6-phosphate + D-glyceraldehyde 3-phosphate  (system)
   Genes: WP_012740226.1

7. enolase;phosphoglycerate enolase;phosphopyruvate hydratase (2PGADEHYDRAT-RXN), EC 4.2.1.11
   2-phospho-D-glycerate <-> phosphoenolpyruvate + H2O  (system)
   Genes: WP_012739625.1

8. pyruvate kinase (PEPDEPHOS-RXN), EC 2.7.1.40
   ADP + phosphoenolpyruvate + H+ -> ATP + pyruvate  (system)
   Genes: WP_041688110.1